phaeogem Thalassiosira pseudonana: juniperonate biosynthesis
Organism: Thalassiosira pseudonana
3 reactions and 9 genes.

1. RXN-13001
   (3R,11Z,14Z,17Z)-3-hydroxyicosatrienoyl-CoA -> (2E,11Z,14Z,17Z)-icosatetraenoyl-CoA + H2O  (cytosol)
   Genes: THAPS_6781

2. RXN-12997
   (2E,11Z,14Z,17Z)-icosatetraenoyl-CoA + NADH + H+ -> (11Z,14Z,17Z)-icosatrienoyl-CoA + NAD+  (cytosol)
   Genes: (THAPSDRAFT_9867) or (THAPSDRAFT_33911)

3. RXN-13441
   malonyl-CoA + α-linolenoyl-CoA + H+ -> (11Z,14Z,17Z)-3-oxoicosatrienoyl-CoA + CoA + CO2  (cytosol)
   Genes: (THAPSDRAFT_3741) or (THAPSDRAFT_263707) or (THAPS_23386) or (THAPSDRAFT_728) or (THAPSDRAFT_22362) or (THAPSDRAFT_93) or (THAPSDRAFT_93 and THAPSDRAFT_3741)